One subsystem of Model Exported from COBRA Toolbox (emilpaulitz/PCM), a genome-scale metabolic model of an organism or community that the file does not name: 5 reactions and 4 genes.

1. L-Valine:2-oxoglutarate aminotransferase, EC 2.6.1.42
   alpha-Ketoglutarate, 2-Oxoglutarate + L-Valine <=> Glutamate + 3-Methyl-2-oxobutanoate  (chloroplast)
   Genes: ATAre_2_3G45000

2. (R)-2,3-Dihydroxy-3-methylbutanoate hydro-lyase, EC 4.2.1.9
   (R)-2,3-dihydroxy-3-methylbutanoate <=> H2O, water + 3-Methyl-2-oxobutanoate  (chloroplast)
   Genes: ATAre_2_3G33010

3. pyruvate:pyruvate acetaldehydetransferase (decarboxylating);, EC 2.2.1.6
   2 Pyruvate + H+, proton => CO2, carbon dioxide + 2-Acetolactate  (chloroplast)
   Genes: ATAre_2_3G43920

4. 2,3-Dihydroxy-3-methylbutanoate:NADP+ oxidoreductase (isomerizing), EC 1.1.1.86
   NADPH + H+, proton + 2-Acetolactate <=> NADP+ + (R)-2,3-dihydroxy-3-methylbutanoate  (chloroplast)
   Genes: ATAre_2_3G53560

5. (R)-2,3-dihydroxy-3-methylbutanoate:NADP+ oxidoreductase (isomerizing), EC 1.1.1.86
   NADP+ + (R)-2,3-dihydroxy-3-methylbutanoate <=> NADPH + H+, proton + 2-Acetolactate  (chloroplast)
   Genes: ATAre_2_3G53560

Subsystem: MetaCyc:L-valine biosynthesis